Metabolic pathways - Rickettsia rickettsii Arizona (part 3 of 3)
KEGG pathway rra01100
Organism: Rickettsia rickettsii Arizona (Prokaryotes > Bacteria > Alphaproteobacteria > Rickettsia)
Genes are placed on KEGG's reference pathway by orthology. The organism may not use every step.

Further reactions:
  Malonyl-[acyl-carrier protein] + Hexadecanoyl-[acp] <=> 3-Oxostearoyl-[acp]. Hexadecanoyl-[acp] + Malonyl-[acyl-carrier protein] <=> 3-Oxostearoyl-[acp] + Acyl-carrier protein + CO2 (R07762, EC 2.3.1.179). Catalysed by 3-oxoacyl-[acyl-carrier-protein] synthase II: RPO_06560.
  3-Oxostearoyl-[acp] <=> (3R)-3-Hydroxyoctadecanoyl-[acyl-carrier protein]. 3-Oxostearoyl-[acp] + NADPH + H+ <=> (3R)-3-Hydroxyoctadecanoyl-[acyl-carrier protein] + NADP+ (R07763, EC 1.1.1.100). Catalysed by 3-oxoacyl-[acyl-carrier protein] reductase: fabG.
  (3R)-3-Hydroxyoctadecanoyl-[acyl-carrier protein] <=> (2E)-Octadecenoyl-[acp]. (3R)-3-Hydroxyoctadecanoyl-[acyl-carrier protein] <=> (2E)-Octadecenoyl-[acp] + H2O (R07764, EC 2.3.1.-, 4.2.1.-). Catalysed by 3-hydroxyacyl-[acyl-carrier-protein] dehydratase: fabZ.
  (2E)-Octadecenoyl-[acp] <=> Octadecanoyl-[acyl-carrier protein]. (2E)-Octadecenoyl-[acp] + NADH + H+ <=> Octadecanoyl-[acyl-carrier protein] + NAD+ (R07765, EC 1.3.1.9). Catalysed by enoyl-[acyl-carrier protein] reductase I: RPO_02785.
  CoA <=> Acyl-carrier protein. CoA + Apo-[acyl-carrier protein] <=> Adenosine 3',5'-bisphosphate + Acyl-carrier protein (R01625, EC 2.7.8.7). Catalysed by holo-[acyl-carrier protein] synthase: acpS (RPO_04925).
  Acetoacetyl-CoA <=> Acetoacetate. Succinyl-CoA + Acetoacetate <=> Succinate + Acetoacetyl-CoA (R00410, EC 2.8.3.5). Catalysed by 3-oxoacid CoA-transferase subunit A: RPO_05055; 3-oxoacid CoA-transferase subunit B: RPO_05060.
  (R)-3-Hydroxybutanoyl-CoA <=> Poly-beta-hydroxybutyrate. n (R)-3-Hydroxybutanoyl-CoA <=> Poly-beta-hydroxybutyrate + n CoA (R04254, EC 2.3.1.304). Catalysed by poly[(R)-3-hydroxyalkanoate] polymerase subunit PhaC: RPO_06320.
  2-Oxoglutarate <=> L-Glutamate. L-Glutamate + NAD+ + H2O <=> 2-Oxoglutarate + Ammonia + NADH + H+ (R00243, EC 1.4.1.2). Catalysed by glutamate dehydrogenase: RPO_06510.
  (4R)-4-Hydroxy-2-oxoglutarate <=> L-erythro-4-Hydroxyglutamate. L-erythro-4-Hydroxyglutamate + 2-Oxoglutarate <=> (4R)-4-Hydroxy-2-oxoglutarate + L-Glutamate (R05052, EC 2.6.1.1). Catalysed by aspartate aminotransferase: RPO_00695.
  alpha-D-Ribose 1,2-cyclic phosphate 5-phosphate <=> D-Ribose 1,5-bisphosphate. alpha-D-Ribose 1,2-cyclic phosphate 5-phosphate + H2O <=> D-Ribose 1,5-bisphosphate (R10205, EC 3.1.4.55). Catalysed by phosphoribosyl 1,2-cyclic phosphate phosphodiesterase: RPO_07415.
  Pyruvate <=> Acetyl-CoA. Pyruvate + CoA + NAD+ <=> Acetyl-CoA + CO2 + NADH + H+ (R00209, EC 1.2.1.104). Catalysed by pyruvate dehydrogenase E1 component subunit alpha: RPO_01965; pyruvate dehydrogenase E1 component subunit beta: RPO_01970; dihydrolipoyl dehydrogenase: RPO_04325, RPO_06830; pyruvate dehydrogenase E2 component (dihydrolipoyllysine-residue acetyltransferase): RPO_03910.
  L-Cysteate <=> 3-Sulfopyruvate. L-Cysteate + 2-Oxoglutarate <=> 3-Sulfopyruvate + L-Glutamate (R02433, EC 2.6.1.1). Catalysed by aspartate aminotransferase: RPO_00695.
  D-Alanine <=> D-Alanyl-D-alanine. ATP + 2 D-Alanine <=> ADP + Orthophosphate + D-Alanyl-D-alanine (R01150, EC 6.3.2.4). Catalysed by D-alanine-D-alanine ligase: ddl (RPO_01890).
  3-Sulfinylpyruvate <=> 3-Sulfino-L-alanine. 3-Sulfino-L-alanine + 2-Oxoglutarate <=> 3-Sulfinylpyruvate + L-Glutamate (R02619, EC 2.6.1.1). Catalysed by aspartate aminotransferase: RPO_00695.
  L-Cysteine + [Enzyme]-cysteine <=> [Enzyme]-S-sulfanylcysteine. [Enzyme]-cysteine + L-Cysteine <=> [Enzyme]-S-sulfanylcysteine + L-Alanine (R07460, EC 2.8.1.7). Catalysed by cysteine desulfurase: RPO_04110, RPO_04115.
  Mercaptopyruvate <=> L-Cysteine. L-Cysteine + 2-Oxoglutarate <=> Mercaptopyruvate + Glutamate (R00896, EC 2.6.1.1). Catalysed by aspartate aminotransferase: RPO_00695.
  2-Oxoglutarate <=> Succinyl-CoA. 2-Oxoglutarate + CoA + NAD+ <=> Succinyl-CoA + CO2 + NADH + H+ (R08549, EC 1.2.1.105). Catalysed by 2-oxoglutarate dehydrogenase E1 component: sucA; dihydrolipoyl dehydrogenase: RPO_04325, RPO_06830; 2-oxoglutarate dehydrogenase E2 component (dihydrolipoamide succinyltransferase): RPO_01290.
  Phosphatidylcholine <=> Phosphatidate. Phosphatidylcholine + H2O <=> Phosphatidate + Choline (R01310, EC 3.1.4.4). Catalysed by phospholipase D: RPO_07010.
  Mandelonitrile <=> Prunasin. Prunasin + H2O <=> Mandelonitrile + D-Glucose (R02558, EC 3.2.1.21). Catalysed by beta-glucosidase: RPO_06100.
  Prunasin <=> Amygdalin. Prunasin + D-Glucose <=> Amygdalin + H2O (R02985, EC 3.2.1.21). Catalysed by beta-glucosidase: RPO_06100.
  Quercetin <=> Isoquercitrin. Isoquercitrin + H2O <=> Quercetin + beta-D-Glucose (R13065, EC 3.2.1.21). Catalysed by beta-glucosidase: RPO_06100.
  Itaconate <=> Itaconyl-CoA. ATP + Itaconate + CoA <=> ADP + Orthophosphate + Itaconyl-CoA (R02404, EC 6.2.1.5). Catalysed by succinyl-CoA synthetase alpha subunit: RPO_03360; succinyl-CoA synthetase beta subunit: sucC.
  Guanosine 3'-diphosphate 5'-triphosphate <=> Guanosine 3',5'-bis(diphosphate). Guanosine 3'-diphosphate 5'-triphosphate + H2O <=> Guanosine 3',5'-bis(diphosphate) + Orthophosphate (R03409, EC 3.6.1.11, 3.6.1.40). Catalysed by exopolyphosphatase / guanosine-5'-triphosphate,3'-diphosphate pyrophosphatase: RPO_02225.
  Guanosine 3',5'-bis(diphosphate) <=> GDP. Guanosine 3',5'-bis(diphosphate) + H2O <=> GDP + Diphosphate (R00336, EC 3.1.7.2). Catalysed by guanosine-3',5'-bis(diphosphate) 3'-pyrophosphohydrolase: RPO_04960.
  dGTP <=> Deoxyguanosine. dGTP + H2O <=> Deoxyguanosine + Triphosphate (R01856, EC 3.1.5.1). Catalysed by dGTPase: RPO_00555.
  Dihydrofolate <=> Folate. Dihydrofolate + NAD+ <=> Folate + NADH + H+ (R02235, EC 1.5.1.3). Catalysed by dihydrofolate reductase: RPO_00210.
  Folate <=> Tetrahydrofolate. Tetrahydrofolate + 2 NAD+ <=> Folate + 2 NADH + 2 H+ (R00937, EC 1.5.1.3). Catalysed by dihydrofolate reductase: RPO_00210.
  Folinic acid <=> 5,10-Methenyltetrahydrofolate. ATP + Folinic acid + H+ <=> ADP + Orthophosphate + 5,10-Methenyltetrahydrofolate (R02301, EC 6.3.3.2). Catalysed by 5-formyltetrahydrofolate cyclo-ligase: RPO_04320.
  Tetrahydrofolate <=> 10-Formyltetrahydrofolate. L-Methionyl-tRNA + 10-Formyltetrahydrofolate <=> Tetrahydrofolate + N-Formylmethionyl-tRNA (R03940, EC 2.1.2.9). Catalysed by methionyl-tRNA formyltransferase: fmt (RPO_01580).
  Folate <=> Tetrahydrofolate. Tetrahydrofolate + 2 NADP+ <=> Folate + 2 NADPH + 2 H+ (R00940, EC 1.5.1.3). Catalysed by dihydrofolate reductase: RPO_00210.
  Dihydrofolate <=> Folate. Dihydrofolate + NADP+ <=> Folate + NADPH + H+ (R02236, EC 1.5.1.3). Catalysed by dihydrofolate reductase: RPO_00210.
  Adenosine <=> Adenine. Adenosine + Orthophosphate <=> Adenine + alpha-D-Ribose 1-phosphate (R01561, EC 2.4.2.1). Catalysed by purine-nucleoside/S-methyl-5'-thioadenosine phosphorylase / adenosine deaminase: RPO_03785.
  dADP <=> dAMP. ATP + dAMP <=> ADP + dADP (R01547, EC 2.7.4.3). Catalysed by adenylate kinase: adk.
  Dimethylallyl diphosphate <=> tRNA containing 6-isopentenyladenosine. Dimethylallyl diphosphate + tRNA adenine <=> Diphosphate + tRNA containing 6-isopentenyladenosine (R01122, EC 2.5.1.75). Catalysed by tRNA dimethylallyltransferase: miaA (RPO_03710).
  CTP <=> CMP. CTP + H2O <=> CMP + Diphosphate (R00515, EC 3.6.1.-). Catalysed by nucleoside triphosphate pyrophosphatase: RPO_06990.
  CDP <=> CMP. ATP + CMP <=> ADP + CDP (R00512, EC 2.7.4.25). Catalysed by CMP/dCMP kinase: cmk (RPO_04200).
  dCTP <=> dUTP. dCTP + H2O <=> dUTP + Ammonia (R02325, EC 3.5.4.13). Catalysed by dCTP deaminase: dcd (RPO_00590).
  dUDP <=> dUMP. ATP + dUMP <=> ADP + dUDP (R02098, EC 2.7.4.9). Catalysed by dTMP kinase: tmk.
  L-Serine <=> 5,10-Methylenetetrahydromethanopterin. L-Serine + 5,6,7,8-Tetrahydromethanopterin <=> 5,10-Methylenetetrahydromethanopterin + Glycine + H2O (R09099, EC 2.1.2.1). Catalysed by glycine hydroxymethyltransferase: glyA.
  Uroporphyrinogen I <=> Coproporphyrinogen I. Uroporphyrinogen I <=> Coproporphyrinogen I + 4 CO2 (R04972, EC 4.1.1.37). Catalysed by uroporphyrinogen decarboxylase: hemE.
  Heme <=> Heme O. Heme + H2O + trans,trans-Farnesyl diphosphate <=> Heme O + Diphosphate (R07411, EC 2.5.1.141). Catalysed by heme o synthase: RPO_02645.
  Heme O <=> Heme A. Heme O + H2O + 2 Acceptor <=> Heme A + 2 Reduced acceptor (R07412, EC 1.17.99.9). Catalysed by heme a synthase: RPO_01935.
  UMP <=> UTP. UTP + H2O <=> UMP + Diphosphate (R00662, EC 3.6.1.-). Catalysed by nucleoside triphosphate pyrophosphatase: RPO_06990.
  Thiamin diphosphate <=> Thiamin triphosphate. Thiamin diphosphate + ADP <=> Thiamin triphosphate + AMP (R11319, EC 2.7.4.3). Catalysed by adenylate kinase: adk.
  Inositol 1-phosphate <=> myo-Inositol. Inositol 1-phosphate + H2O <=> myo-Inositol + Orthophosphate (R01185, EC 3.1.3.25). Catalysed by myo-inositol-1(or 4)-monophosphatase: RPO_01830.
  2-Polyprenyl-6-methoxyphenol <=> 2-Polyprenyl-6-methoxy-1,4-benzoquinone. 2-Polyprenyl-6-methoxyphenol + Oxygen <=> 2-Polyprenyl-6-methoxy-1,4-benzoquinone + H2O (R08773, EC 1.14.13.-). Catalysed by 2-octaprenyl-6-methoxyphenol hydroxylase: RPO_04770.
  2-Polyprenyl-6-methoxy-1,4-benzoquinone <=> 2-Polyprenyl-3-methyl-6-methoxy-1,4-benzoquinone. 2-Polyprenyl-6-methoxy-1,4-benzoquinone + S-Adenosyl-L-methionine <=> 2-Polyprenyl-3-methyl-6-methoxy-1,4-benzoquinone + S-Adenosyl-L-homocysteine (R08774). Catalysed by demethylmenaquinone methyltransferase / 2-methoxy-6-polyprenyl-1,4-benzoquinol methylase: ubiE.
  2-Polyprenyl-3-methyl-6-methoxy-1,4-benzoquinone <=> 2-Polyprenyl-3-methyl-5-hydroxy-6-methoxy-1,4-benzoquinone. 2-Polyprenyl-3-methyl-6-methoxy-1,4-benzoquinone + Reduced acceptor + Oxygen <=> 2-Polyprenyl-3-methyl-5-hydroxy-6-methoxy-1,4-benzoquinone + Acceptor + H2O (R08775, EC 1.14.13.-). Catalysed by 3-demethoxyubiquinol 3-hydroxylase: RPO_01360.
  Links Ubiquinol and Ubiquinone. 2 Ubiquinol + Oxygen + 4 H+ <=> 2 Ubiquinone + 2 H2O + 4 H+ (R11325, EC 7.1.1.7). Catalysed by cytochrome bd ubiquinol oxidase subunit I: RPO_01630; cytochrome bd ubiquinol oxidase subunit II: RPO_01635.
  meso-2,6-Diaminoheptanedioate <=> UDP-N-acetylmuramoyl-L-alanyl-gamma-D-glutamyl-meso-2,6-diaminopimelate. ATP + UDP-N-acetylmuramoyl-L-alanyl-D-glutamate + meso-2,6-Diaminoheptanedioate <=> ADP + Orthophosphate + UDP-N-acetylmuramoyl-L-alanyl-gamma-D-glutamyl-meso-2,6-diaminopimelate (R02788, EC 6.3.2.13). Catalysed by UDP-N-acetylmuramoyl-L-alanyl-D-glutamate--2,6-diaminopimelate ligase: murE (RPO_05090).
  UDP-N-acetylmuramoyl-L-alanyl-gamma-D-glutamyl-meso-2,6-diaminopimelate <=> UDP-N-acetylmuramoyl-L-alanyl-D-glutamyl-6-carboxy-L-lysyl-D-alanyl-D-alanine. ATP + UDP-N-acetylmuramoyl-L-alanyl-gamma-D-glutamyl-meso-2,6-diaminopimelate + D-Alanyl-D-alanine <=> ADP + Orthophosphate + UDP-N-acetylmuramoyl-L-alanyl-D-glutamyl-6-carboxy-L-lysyl-D-alanyl-D-alanine (R04617, EC 6.3.2.10). Catalysed by UDP-N-acetylmuramoyl-tripeptide--D-alanyl-D-alanine ligase: RPO_05085.
  UDP-N-acetylmuramoyl-L-alanyl-D-glutamyl-6-carboxy-L-lysyl-D-alanyl-D-alanine <=> Undecaprenyl-diphospho-N-acetylmuramoyl-L-alanyl-D-glutamyl-meso-2,6-diaminopimeloyl-D-alanyl-D-alanine. UDP-N-acetylmuramoyl-L-alanyl-D-glutamyl-6-carboxy-L-lysyl-D-alanyl-D-alanine + di-trans,poly-cis-Undecaprenyl phosphate <=> UMP + Undecaprenyl-diphospho-N-acetylmuramoyl-L-alanyl-D-glutamyl-meso-2,6-diaminopimeloyl-D-alanyl-D-alanine (R05630, EC 2.7.8.13). Catalysed by phospho-N-acetylmuramoyl-pentapeptide-transferase: mraY (RPO_05080).
  Undecaprenyl-diphospho-N-acetylmuramoyl-L-alanyl-D-glutamyl-meso-2,6-diaminopimeloyl-D-alanyl-D-alanine <=> Undecaprenyl-diphospho-N-acetylmuramoyl-(N-acetylglucosamine)-L-alanyl-D-glutamyl-meso-2,6-diaminopimeloyl-D-alanyl-D-alanine. Undecaprenyl-diphospho-N-acetylmuramoyl-L-alanyl-D-glutamyl-meso-2,6-diaminopimeloyl-D-alanyl-D-alanine + UDP-N-acetyl-alpha-D-glucosamine <=> Undecaprenyl-diphospho-N-acetylmuramoyl-(N-acetylglucosamine)-L-alanyl-D-glutamyl-meso-2,6-diaminopimeloyl-D-alanyl-D-alanine + UDP (R05032, EC 2.4.1.227). Catalysed by UDP-N-acetylglucosamine--N-acetylmuramyl-(pentapeptide) pyrophosphoryl-undecaprenol N-acetylglucosamine transferase: murG (RPO_03160).
  Cellobiose <=> D-Glucose. Cellobiose + H2O <=> 2 D-Glucose (R00306, EC 3.2.1.21). Catalysed by beta-glucosidase: RPO_06100.
  Cellodextrin <=> Cellobiose. Cellodextrin + (n-2) H2O <=> (n-2) D-Glucose + Cellobiose (R02887, EC 3.2.1.21). Catalysed by beta-glucosidase: RPO_06100.
  beta-D-Glucoside <=> D-Glucose. beta-D-Glucoside + H2O <=> D-Glucose + ROH (R03527, EC 3.2.1.21). Catalysed by beta-glucosidase: RPO_06100.
  NAD+ <=> NADP+. ATP + NAD+ <=> ADP + NADP+ (R00104, EC 2.7.1.23). Catalysed by NAD+ kinase: ppnK (RPO_03460).
  NAD+ <=> NADP+. NADPH + NAD+ + H+ <=> NADP+ + NADH + H+ (R13176, EC 7.1.1.1). Catalysed by proton-translocating NAD(P)+ transhydrogenase subunit alpha: RPO_07340, RPO_07345; proton-translocating NAD(P)+ transhydrogenase subunit beta: RPO_00615.
  dGDP <=> dGMP. ATP + dGMP <=> ADP + dGDP (R02090, EC 2.7.4.8). Catalysed by guanylate kinase: gmk.
  dCDP <=> dCMP. ATP + dCMP <=> ADP + dCDP (R01665, EC 2.7.4.25). Catalysed by CMP/dCMP kinase: cmk.
  L-Alanine <=> D-Alanine (R00401, EC 5.1.1.1). Catalysed by alanine racemase: alr (RPO_00740).
  dTTP <=> dTMP. dTTP + H2O <=> dTMP + Diphosphate (R11323, EC 3.6.1.-). Catalysed by nucleoside triphosphate pyrophosphatase: RPO_06990.
  Biotin <=> Biotinyl-5'-AMP. ATP + Biotin <=> Diphosphate + Biotinyl-5'-AMP (R01074, EC 6.3.4.15). Catalysed by BirA family transcriptional regulator, biotin operon repressor / biotin---[acetyl-CoA-carboxylase] ligase: RPO_03875.
  Biotinyl-5'-AMP <=> Holo-[carboxylase]. Biotinyl-5'-AMP + Apo-[carboxylase] <=> AMP + Holo-[carboxylase] (R05145, EC 6.3.4.15). Catalysed by BirA family transcriptional regulator, biotin operon repressor / biotin---[acetyl-CoA-carboxylase] ligase: RPO_03875.
  Tetrahydrobiopterin <=> 7,8-Dihydrobiopterin. Tetrahydrobiopterin + NADP+ <=> 7,8-Dihydrobiopterin + NADPH + H+ (R11765, EC 1.5.1.3). Catalysed by dihydrofolate reductase: RPO_00210.
  Naringenin <=> Naringenin 7-O-beta-D-glucoside. Naringenin 7-O-beta-D-glucoside + H2O <=> Naringenin + beta-D-Glucose (R13081, EC 3.2.1.21). Catalysed by beta-glucosidase: RPO_06100.
  (S)-4-Hydroxymandelonitrile <=> Dhurrin. Dhurrin + H2O <=> (S)-4-Hydroxymandelonitrile + beta-D-Glucose (R10035, EC 3.2.1.21). Catalysed by beta-glucosidase: RPO_06100.
  Reduced FMN <=> Prenylated FMNH2. Dimethylallyl phosphate + Reduced FMN <=> Prenylated FMNH2 + Orthophosphate (R11225, EC 2.5.1.129). Catalysed by flavin prenyltransferase: RPO_04490.
  myo-Inositol 4-phosphate <=> myo-Inositol. myo-Inositol 4-phosphate + H2O <=> myo-Inositol + Orthophosphate (R01186, EC 3.1.3.25). Catalysed by myo-inositol-1(or 4)-monophosphatase: RPO_01830.
  3'-Phosphoadenylyl sulfate <=> Adenylyl sulfate. 3'-Phosphoadenylyl sulfate + H2O <=> Adenylyl sulfate + Orthophosphate (R00508, EC 3.1.3.7). Catalysed by 3'(2'), 5'-bisphosphate nucleotidase: RPO_02265.
  sn-Glycerol 3-phosphate <=> Glycerone phosphate. sn-Glycerol 3-phosphate + NAD+ <=> Glycerone phosphate + NADH + H+ (R00842, EC 1.1.1.94). Catalysed by glycerol-3-phosphate dehydrogenase (NAD(P)+): gpsA (RPO_03470).
  sn-Glycerol 3-phosphate <=> Glycerone phosphate. sn-Glycerol 3-phosphate + NADP+ <=> Glycerone phosphate + NADPH + H+ (R00844, EC 1.1.1.94). Catalysed by glycerol-3-phosphate dehydrogenase (NAD(P)+): gpsA.
  Phosphatidylethanolamine <=> Phosphatidate. Phosphatidylethanolamine + H2O <=> Ethanolamine + Phosphatidate (R02051, EC 3.1.4.4). Catalysed by phospholipase D: RPO_07010.
  CDP-diacylglycerol <=> Phosphatidylglycerophosphate. CDP-diacylglycerol + sn-Glycerol 3-phosphate <=> CMP + Phosphatidylglycerophosphate (R01801, EC 2.7.8.5). Catalysed by CDP-diacylglycerol---glycerol-3-phosphate 3-phosphatidyltransferase: RPO_00460.
  Phosphatidylglycerophosphate <=> Phosphatidylglycerol. Phosphatidylglycerophosphate + H2O <=> Phosphatidylglycerol + Orthophosphate (R02029, EC 3.1.3.27). Catalysed by phosphatidylglycerophosphatase A: RPO_06440.
  Cys-Gly <=> Glycine + L-Cysteine. Cys-Gly + H2O <=> L-Cysteine + Glycine (R00899, EC 3.4.11.1). Catalysed by leucyl aminopeptidase: RPO_01050.
  Glutathione <=> R-S-Glutathione. RX + Glutathione <=> Halide + R-S-Glutathione (R03522, EC 2.5.1.18). Catalysed by glutathione S-transferase: RPO_03830.
  R-S-Cysteinylglycine <=> S-Substituted L-cysteine. R-S-Cysteinylglycine + H2O <=> S-Substituted L-cysteine + Glycine (R04951, EC 3.4.11.1). Catalysed by leucyl aminopeptidase: RPO_01050.
  ITP <=> IDP. ATP + IDP <=> ADP + ITP (R00722, EC 2.7.4.6). Catalysed by nucleoside-diphosphate kinase: ndk.
  Acyl-[acyl-carrier protein] <=> trans-2,3-Dehydroacyl-[acyl-carrier protein]. Acyl-[acyl-carrier protein] + NADP+ <=> trans-2,3-Dehydroacyl-[acyl-carrier protein] + NADPH + H+ (R01404, EC 1.3.1.10). Catalysed by enoyl-[acyl-carrier protein] reductase I: RPO_02785.
  3-Oxoacyl-[acyl-carrier protein] <=> (3R)-3-Hydroxyacyl-[acyl-carrier protein]. (3R)-3-Hydroxyacyl-[acyl-carrier protein] + NADP+ <=> 3-Oxoacyl-[acyl-carrier protein] + NADPH + H+ (R02767, EC 1.1.1.100). Catalysed by 3-oxoacyl-[acyl-carrier protein] reductase: fabG.
  (3R)-3-Hydroxyacyl-[acyl-carrier protein] <=> trans-2,3-Dehydroacyl-[acyl-carrier protein]. (3R)-3-Hydroxyacyl-[acyl-carrier protein] <=> trans-2,3-Dehydroacyl-[acyl-carrier protein] + H2O (R10208, EC 4.2.1.59). Catalysed by 3-hydroxyacyl-[acyl-carrier-protein] dehydratase: fabZ.
  UDP-N-acetylmuramoyl-L-alanine <=> UDP-N-acetylmuramoyl-L-alanyl-D-glutamate. ATP + UDP-N-acetylmuramoyl-L-alanine + D-Glutamate <=> ADP + Orthophosphate + UDP-N-acetylmuramoyl-L-alanyl-D-glutamate (R02783, EC 6.3.2.9). Catalysed by UDP-N-acetylmuramoylalanine--D-glutamate ligase: murD (RPO_03150).
  UDP-N-acetylmuramoyl-L-alanyl-gamma-D-glutamyl-L-lysine <=> UDPMurNAc(oyl-L-Ala-D-gamma-Glu-L-Lys-D-Ala-D-Ala). ATP + UDP-N-acetylmuramoyl-L-alanyl-gamma-D-glutamyl-L-lysine + D-Alanyl-D-alanine <=> ADP + Orthophosphate + UDPMurNAc(oyl-L-Ala-D-gamma-Glu-L-Lys-D-Ala-D-Ala) (R04573, EC 6.3.2.10). Catalysed by UDP-N-acetylmuramoyl-tripeptide--D-alanyl-D-alanine ligase: RPO_05085.
  UDPMurNAc(oyl-L-Ala-D-gamma-Glu-L-Lys-D-Ala-D-Ala) <=> MurAc(oyl-L-Ala-D-gamma-Glu-L-Lys-D-Ala-D-Ala)-diphospho-undecaprenol. UDPMurNAc(oyl-L-Ala-D-gamma-Glu-L-Lys-D-Ala-D-Ala) + di-trans,poly-cis-Undecaprenyl phosphate <=> UMP + MurAc(oyl-L-Ala-D-gamma-Glu-L-Lys-D-Ala-D-Ala)-diphospho-undecaprenol (R05629, EC 2.7.8.13). Catalysed by phospho-N-acetylmuramoyl-pentapeptide-transferase: mraY.
  MurAc(oyl-L-Ala-D-gamma-Glu-L-Lys-D-Ala-D-Ala)-diphospho-undecaprenol <=> Undecaprenyl-diphospho-N-acetylmuramoyl-(N-acetylglucosamine)-L-alanyl-gamma-D-glutamyl-L-lysyl-D-alanyl-D-alanine. MurAc(oyl-L-Ala-D-gamma-Glu-L-Lys-D-Ala-D-Ala)-diphospho-undecaprenol + UDP-N-acetyl-alpha-D-glucosamine <=> Undecaprenyl-diphospho-N-acetylmuramoyl-(N-acetylglucosamine)-L-alanyl-gamma-D-glutamyl-L-lysyl-D-alanyl-D-alanine + UDP (R05662, EC 2.4.1.227). Catalysed by UDP-N-acetylglucosamine--N-acetylmuramyl-(pentapeptide) pyrophosphoryl-undecaprenol N-acetylglucosamine transferase: murG.
  UDP-N-acetylmuramoyl-L-alanine <=> UDP-N-acetylmuramate. ATP + UDP-N-acetylmuramate + L-Alanine <=> ADP + Orthophosphate + UDP-N-acetylmuramoyl-L-alanine (R03193, EC 6.3.2.8). Catalysed by UDP-N-acetylmuramate--alanine ligase: murC (RPO_01880).
  D-Allose 6-phosphate <=> D-Allulose 6-phosphate (R09030, EC 5.3.1.6). Catalysed by ribose 5-phosphate isomerase B: RPO_02275.
  Glutaminyl-tRNA <=> L-Glutamyl-tRNA(Gln). Glutaminyl-tRNA + L-Glutamate + Orthophosphate + ADP <=> L-Glutamyl-tRNA(Gln) + L-Glutamine + ATP + H2O (R03905, EC 6.3.5.7). Catalysed by aspartyl-tRNA(Asn)/glutamyl-tRNA(Gln) amidotransferase subunit A: gatA (RPO_01100); aspartyl-tRNA(Asn)/glutamyl-tRNA(Gln) amidotransferase subunit B: gatB (RPO_01095); aspartyl-tRNA(Asn)/glutamyl-tRNA(Gln) amidotransferase subunit C: gatC (RPO_01105).
  O-1-Alk-1-enyl-2-acyl-sn-glycero-3-phosphoethanolamine <=> 2-Acyl-1-(1-alkenyl)-sn-glycero-3-phosphate. O-1-Alk-1-enyl-2-acyl-sn-glycero-3-phosphoethanolamine + H2O <=> 2-Acyl-1-(1-alkenyl)-sn-glycero-3-phosphate + Ethanolamine (R07385, EC 3.1.4.4). Catalysed by phospholipase D: RPO_07010.
  L-Selenomethionine <=> Selenomethionyl-tRNA(Met). ATP + L-Selenomethionine + tRNA(Met) <=> AMP + Diphosphate + Selenomethionyl-tRNA(Met) (R04773, EC 6.1.1.10). Catalysed by methionyl-tRNA synthetase: RPO_05860.
  Linamarin <=> Acetone cyanohydrin. Linamarin + H2O <=> Acetone cyanohydrin + beta-D-Glucose (R10040, EC 3.2.1.21). Catalysed by beta-glucosidase: RPO_06100.
  (S)-2-Aminobutanoate <=> 2-Oxobutanoate. (S)-2-Aminobutanoate + 2-Oxoglutarate <=> 2-Oxobutanoate + L-Glutamate (R10991, EC 2.6.1.42). Catalysed by branched-chain amino acid aminotransferase: RPO_03340.
  H. pylori KDO2-lipid IVA <=> Stearoyl-KDO2-lipid IVA. Octadecanoyl-[acyl-carrier protein] + H. pylori KDO2-lipid IVA <=> Stearoyl-KDO2-lipid IVA + Acyl-carrier protein (R12193, EC 2.3.1.-). Catalysed by Kdo2-lipid IVA lauroyltransferase/acyltransferase: RPO_06125.
  Daidzin <=> Daidzein. Daidzin + H2O <=> Daidzein + beta-D-Glucose (R13051, EC 3.2.1.21). Catalysed by beta-glucosidase: RPO_06100.
  Acyl-[acyl-carrier protein] + Malonyl-[acyl-carrier protein] <=> 3-Oxoacyl-[acyl-carrier protein] + CO2 + Acyl-carrier protein (R02768, EC 2.3.1.179). Catalysed by 3-oxoacyl-[acyl-carrier-protein] synthase II: RPO_06560.

Other genes on the map:
  RPO_02025: Ubiquinol-cytochrome c reductase iron-sulfur subunit [K00411; EC 7.1.1.8]
  RPO_02030: cytochrome b [K00412]
  RPO_02040: cytochrome c1, heme protein precursor [K00413]
  RPO_00380: acyl-CoA desaturase [K00507; EC 1.14.19.1]
  RPO_00170: F0F1 ATP synthase subunit A [K02108]
  RPO_00155: F0F1 ATP synthase subunit B [K02109]
  RPO_00160: F0F1 ATP synthase subunit B' [K02109]
  RPO_00165: F0F1 ATP synthase subunit C [K02110]
  RPO_06820: F0F1 ATP synthase subunit alpha [K02111; EC 7.1.2.2, 7.2.2.1]
  RPO_06810: F0F1 ATP synthase subunit beta [K02112; EC 7.1.2.2, 7.2.2.1]
  RPO_06825: F0F1 ATP synthase subunit delta [K02113]
  atpC (RPO_06805): F0F1 ATP synthase subunit epsilon [K02114]
  RPO_06815: F0F1 ATP synthase subunit gamma [K02115]
  RPO_02305: cytochrome C oxidase assembly protein [K02258]
  RPO_03120: cytochrome c oxidase polypeptide I [K02274; EC 7.1.1.9]
  RPO_03130: cytochrome c oxidase polypeptide II [K02275; EC 7.1.1.9]
  RPO_01370: cytochrome c oxidase subunit III [K02276; EC 7.1.1.9]
  RPO_04810: penicillin-binding protein [K03587; EC 3.4.16.4]
  RPO_06865: multimodular transpeptidase-transglycosylase PBP 1A [K05366; EC 2.4.99.28, 3.4.16.4]
  RPO_04795: penicillin-binding protein [K05515; EC 3.4.16.4]
  RPO_03035: penicillin-binding protein dacF [K07258; EC 3.4.16.4]
  RPO_01910: cytochrome c [K08738]

Modules complete in this genome:
  Pyrimidine ribonucleotide biosynthesis, UMP => UDP/UTP,CDP/CTP (M00052)
  Deoxyribonucleotide biosynthesis, ADP/GDP/CDP/UDP => dATP/dGTP/dCTP/dUTP (M00053)
  NADH:quinone oxidoreductase, prokaryotes (M00144)
  Succinate dehydrogenase, prokaryotes (M00149)
  Citrate cycle, first carbon oxidation, oxaloacetate => 2-oxoglutarate (M00010)
  Citrate cycle, second carbon oxidation, 2-oxoglutarate => oxaloacetate (M00011)
  Citrate cycle (TCA cycle, Krebs cycle) (M00009)
  Cytochrome bc1 complex respiratory unit (M00151)
  Cytochrome c oxidase, prokaryotes (M00155)
  F-type ATPase, prokaryotes and chloroplasts (M00157)
  Fatty acid biosynthesis, elongation (M00083)
  Pyruvate oxidation, pyruvate => acetyl-CoA (M00307)
  Phosphatidylethanolamine (PE) biosynthesis, PA => PS => PE (M00093)
  CAM (Crassulacean acid metabolism), light (M00169)
  Lipoic acid biosynthesis, plants and bacteria, octanoyl-ACP => dihydrolipoyl-E2/H (M00881)
  Pyrimidine deoxyribonucleotide biosynthesis, UDP => dTTP (M00938)
  PreQ1 biosynthesis, GTP => 7-Aminomethyl-7-deazaguanine (M00988)
